Fatty acid biosynthesis in Flavonifractor plautii
Subsystem of 292800.0 (lanl/friendlyNets), a genome-scale metabolic model of Flavonifractor plautii. It holds 8 reactions and 4 genes.
The model file names no subsystems; reactions are grouped by the subsystem or pathway that their identifiers have in BiGG, VMH, KEGG or MetaCyc, so a group may be only a fragment of its pathway.

reaction | equation | compartment | EC | gene rule | PMID
FabH | Malonyl-acyl-carrierprotein- + Acetyl-CoA => Acetoacetyl-ACP + CoA + CO2 | cytosol | 2.3.1.180 | UQT50727.1 or UQT46980.1 | -
(3R)-3-Hydroxybutanoyl-[acyl-carrier protein]:NADP+ oxidoreductase | (R)-3-Hydroxybutanoyl-[acyl-carrier protein] + NADP <=> NADPH + Acetoacetyl-ACP | cytosol | 1.1.1.100, 2.3.1.85, 2.3.1.86 | UQT49601.1 or UQT48630.1 | -
(3R)-3-Hydroxypalmitoyl-[acyl-carrier-protein]:NADP+ oxidoreductase | R-3-hydroxypalmitoyl-acyl-carrierprotein- + NADP <=> 3-oxohexadecanoyl-acp + NADPH | cytosol | 1.1.1.100, 2.3.1.85, 2.3.1.86 | UQT49601.1 or UQT48630.1 | -
(3R)-3-Hydroxydodecanoyl-[acyl-carrier-protein]:NADP+ oxidoreductase | D-3-Hydroxydodecanoyl-[acp] + NADP <=> 3-oxododecanoyl-acp + NADPH | cytosol | 1.1.1.100, 2.3.1.85, 2.3.1.86 | UQT49601.1 or UQT48630.1 | -
(3R)-3-Hydroxydecanoyl-[acyl-carrier-protein]:NADP+ oxidoreductase | (R)-3-Hydroxydecanoyl-[acyl-carrier protein] + NADP <=> 3-oxodecanoyl-acp + NADPH + H+ | cytosol | 1.1.1.100, 2.3.1.85, 2.3.1.86 | UQT49601.1 or UQT48630.1 | -
(3R)-3-Hydroxyhexanoyl-[acyl-carrier-protein]:NADP+ oxidoreductase | D-3-Hydroxyhexanoyl-[acp] + NADP <=> 3-Oxohexanoyl-[acp] + NADPH | cytosol | 1.1.1.100, 2.3.1.85, 2.3.1.86 | UQT49601.1 or UQT48630.1 | -
(3R)-3-Hydroxytetradecanoyl-[acyl-carrier-protein]:NADP+ oxidoreductase | HMA + NADP <=> 3-oxotetradecanoyl-acp + NADPH | cytosol | 1.1.1.100, 2.3.1.85, 2.3.1.86 | UQT49601.1 or UQT48630.1 | -
(3R)-3-Hydroxyoctanoyl-[acyl-carrier-protein]:NADP+ oxidoreductase | (R)-3-Hydroxyoctanoyl-[acyl-carrier protein] + NADP <=> 3-oxooctanoyl-acp + NADPH + H+ | cytosol | 1.1.1.100, 2.3.1.85, 2.3.1.86 | UQT49601.1 or UQT48630.1 | -

Genes: UQT50727.1, UQT46980.1, UQT49601.1, UQT48630.1